Pathway: Nitrogen metabolism - Verrucomicrobia bacterium IMCC26134
KEGG pathway vba00910
Organism: Verrucomicrobia bacterium IMCC26134 (Prokaryotes > Bacteria > Verrucomicrobiota > unclassified Verrucomicrobia)
Projected from a reference pathway through KEGG orthologs, so not all of it need apply to this organism.
Class: Metabolism > Energy metabolism

The biological process of the nitrogen cycle is a complex interplay among different microorganisms catalyzing different reactions, where nitrogen is found in various oxidation states ranging from +5 in nitrate to -3 in ammonia. The core nitrogen cycle involves four reduction pathways and two oxidation pathways. Nitrogen fixation is the process of reducing atmospheric molecular nitrogen to ammonia, a biologically useful reduced form incorporated into amino acids and other vital compounds. The ability of fixing atmospheric nitrogen by the nitrogenase enzyme complex is present in restricted prokaryotes (diazotrophs). The other reduction pathways are assimilatory nitrate reduction and dissimilatory nitrate reduction both for conversion to ammonia, and denitrification. Denitrification is a respiration in which nitrate or nitrite is reduced as a terminal electron acceptor under low oxygen or anoxic conditions, producing gaseous nitrogen compounds (N2, NO and N2O) to the atmosphere. The two oxidation pathways are nitrification and anaerobic ammonium oxidation (anammox). Nitrification is the oxidation of ammonia (NH3) with oxygen into nitrite followed by the oxidation of nitrite into nitrate. The first step is performed by ammonia-oxidizing microorganisms (e.g., Nitrosomonas and Nitrosococcus) and the second step by nitrite-oxidizing microorganisms (e.g., Nitrobacter). Anammox is a biochemical process of oxidizing ammonium (NH4+) into dinitrogen gas (N2) using nitrite as an electron acceptor. It occurs in the anammoxosome, a membrane bound compartment inside the cytoplasm, of anammox bacteria (e.g., Planctomycetes).

## Reactions
Ammonia => L-Glutamine. ATP + L-Glutamate + Ammonia <=> ADP + Orthophosphate + L-Glutamine (R00253, EC 6.3.1.2). Catalysed by glutamine synthetase: IMCC26134_04965.
L-Glutamine => L-Glutamate. 2 L-Glutamate + 2 Oxidized ferredoxin <=> L-Glutamine + 2-Oxoglutarate + 2 Reduced ferredoxin + 2 H+ (R00021, EC 1.4.7.1). Catalysed by glutamate synthase (ferredoxin): IMCC26134_00205.
L-Glutamate <=> Ammonia. L-Glutamate + NADP+ + H2O <=> 2-Oxoglutarate + Ammonia + NADPH + H+ (R00248, EC 1.4.1.13). Catalysed by glutamate synthase (NADPH) large chain: IMCC26134_00195; glutamate synthase (NADPH) small chain: IMCC26134_00200.
L-Glutamine => L-Glutamate. 2 L-Glutamate + NADP+ <=> L-Glutamine + 2-Oxoglutarate + NADPH + H+ (R00114, EC 1.4.1.13). Catalysed by glutamate synthase (NADPH) large chain: IMCC26134_00195; glutamate synthase (NADPH) small chain: IMCC26134_00200.
CO2 => HCO3-. HCO3- + H+ <=> CO2 + H2O (R10092, EC 4.2.1.1). Catalysed by carbonic anhydrase: IMCC26134_10660; carbonic anhydrase: IMCC26134_02380.
